One subsystem of 39491.0 (lanl/friendlyNets), a genome-scale metabolic model of Agathobacter rectalis: 21 reactions and 18 genes.
The model file names no subsystems; reactions are grouped by the subsystem or pathway that their identifiers have in BiGG, VMH, KEGG or MetaCyc, so a group may be only a fragment of its pathway.

- Shikimate + ATP => 3-phosphoshikimate + ADP + H+ in the cytosol. ATP:shikimate 3-phosphotransferase (EC 2.7.1.71), encoded by UTB42372.1 or UTB43279.1.
- Phosphoenolpyruvate + 3-phosphoshikimate <=> Phosphate + 5-O--1-Carboxyvinyl-3-phosphoshikimate in the cytosol. Phosphoenolpyruvate:3-phosphoshikimate 5-O-(1-carboxyvinyl)-transferase (EC 2.5.1.19), encoded by UTB43871.1.
- 5-O--1-Carboxyvinyl-3-phosphoshikimate => Phosphate + Chorismate in the cytosol. 5-O-(1-Carboxyvinyl)-3-phosphoshikimate phosphate-lyase (chorismate-forming) (EC 4.2.3.5), encoded by UTB43955.1.
- Chorismate + L-Glutamine => Anthranilate + Pyruvate + L-Glutamate + H+ in the cytosol. Chorismate pyruvate-lyase (amino-accepting) (EC 4.1.3.27), encoded by UTB43131.1 and UTB43132.1.
- Anthranilate + PRPP => PPi + H+ + N-5-phosphoribosyl-anthranilate in the cytosol. N-(5-Phospho-D-ribosyl)anthranilate:pyrophosphate phosphoribosyl-transferase (EC 2.4.2.18), encoded by UTB43133.1.
- N-5-phosphoribosyl-anthranilate <=> 1-(2-carboxyphenylamino)-1-deoxyribulose 5-phosphate in the cytosol. N-(5-Phospho-beta-D-ribosyl)anthranilate ketol-isomerase (EC 5.3.1.24), encoded by UTB42518.1.
- H+ + 1-(2-carboxyphenylamino)-1-deoxyribulose 5-phosphate => H2O + CO2 + Indoleglycerol phosphate in the cytosol. 1-(2-Carboxyphenylamino)-1-deoxy-D-ribulose-5-phosphate carboxy-lyase(cyclizing) (EC 4.1.1.48), encoded by UTB43134.1.
- Indoleglycerol phosphate <=> Glyceraldehyde3-phosphate + indol in the cytosol. (1S,2R)-1-C-(indol-3-yl)glycerol 3-phosphate D-glyceraldehyde-3-phosphate-lyase (EC 4.1.2.8, 4.2.1.20), encoded by UTB43135.1 and UTB43136.1.
- L-Serine + indol => L-Tryptophan + H2O in the cytosol. L-serine hydro-lyase (adding indole; L-tryptophan-forming) (EC 4.2.1.122, 4.2.1.20), encoded by UTB43135.1 and UTB43136.1.
- Chorismate => Prephenate in the cytosol. Chorismate pyruvatemutase (EC 5.4.99.5), encoded by UTB43893.1 or UTB43279.1 or UTB43893.1.
- Prephenate + NAD => p-hydroxyphenylpyruvate + NADH + CO2 in the cytosol. Prephenate:NAD+ oxidoreductase(decarboxylating) (EC 1.3.1.12), encoded by UTB43871.1 or UTB43872.1.
- NADP + Prephenate => NADPH + CO2 + p-hydroxyphenylpyruvate in the cytosol. Prephenate:NADP+ oxidoreductase(decarboxylating) (EC 1.3.1.13), encoded by UTB43872.1.
- H+ + Prephenate => Phenylpyruvate + H2O + CO2 in the cytosol. prephenate hydro-lyase (decarboxylating; phenylpyruvate-forming) (EC 4.2.1.51, 4.2.1.91), encoded by UTB43893.1 or UTB43279.1 or UTB43893.1.
- NH3 + Chorismate => H2O + Pyruvate + H+ + Anthranilate in the cytosol. chorismate pyruvate-lyase (amino-accepting; anthranilate-forming) (EC 4.1.3.27), encoded by UTB43131.1 and UTB43132.1.
- NADP + Shikimate <=> 3-Dehydroshikimate + NADPH + H+ in the cytosol. Shikimate:NADP+ 3-oxidoreductase (EC 1.1.1.25, 1.1.1.282), encoded by UTB43274.1 or UTB43270.1.
- NAD + Shikimate <=> NADH + H+ + 3-Dehydroshikimate in the cytosol. shikimate:NAD+ 3-oxidoreductase (EC 1.1.1.-, 1.1.1.282), encoded by UTB43274.1 or UTB43270.1.
- Quinate + NAD <=> NADH + H+ + 5-Dehydroquinate in the cytosol. L-quinate:NAD+ 3-oxidoreductase (EC 1.1.1.24, 1.1.1.282), encoded by UTB43274.1 or UTB43270.1.
- 5-Dehydroquinate => H2O + 3-Dehydroshikimate in the cytosol. 3-Dehydroquinate hydro-lyase (EC 4.2.1.10), encoded by UTB43276.1.
- NADP + Quinate <=> NADPH + H+ + 5-Dehydroquinate in the cytosol. L-quinate:NADP+ 3-oxidoreductase (EC 1.1.1.282), encoded by UTB43274.1 or UTB43270.1.
- H2O + Phosphoenolpyruvate + D-Erythrose4-phosphate => Phosphate + DAHP in the cytosol. Phosphoenolpyruvate:D-erythrose-4-phosphate C-(1-carboxyvinyl)transferase (phosphate hydrolysing, 2-carboxy-2-oxoethyl-forming) (EC 2.5.1.54, 4.1.2.15), encoded by UTB43699.1.
- DAHP => 5-Dehydroquinate + Phosphate in the cytosol. 2-Dehydro-3-deoxy-D-arabino-heptonate 7-phosphate phosphate-lyase (cyclyzing) (EC 4.2.3.4), encoded by UTB41768.1.

Subsystem: Phenylalanine, tyrosine and tryptophan biosynthesis